Nucleotide Salvage Pathway in Escherichia coli str. K-12 substr. MG1655
Subsystem of Published model iJR904, a genome-scale metabolic model of Escherichia coli str. K-12 substr. MG1655. It holds 86 reactions and 37 genes.
The model file names no subsystems; reactions are grouped by the subsystem or pathway that their identifiers have in BiGG, VMH, KEGG or MetaCyc, so a group may be only a fragment of its pathway.

1. adenylate kinase, EC 2.7.4.3
   AMP + ATP ⇌ 2 ADP  (cytosol)
   Genes: adk

2. adentylate kinase (GTP), EC 2.7.4.10, 2.7.4.4
   AMP + GTP ⇌ ADP + GDP  (cytosol)
   Genes: adk

3. adentylate kinase (ITP)
   AMP + ITP ⇌ ADP + IDP  (cytosol)
   Genes: adk

4. adenylate cyclase, EC 4.6.1.1
   ATP → cAMP + Diphosphate  (cytosol)
   Genes: cyaA

5. AMP nucleosidase, EC 3.2.2.4
   AMP + H2O → Adenine + alpha-D-Ribose 5-phosphate  (cytosol)
   Genes: amn

6. adenine deaminase, EC 3.5.4.2
   Adenine + H2O + H+ → Hypoxanthine + Ammonium  (cytosol)
   Genes: adeD

7. hypoxanthine phosphoribosyltransferase (Hypoxanthine), EC 2.4.2.8
   Hypoxanthine + 5-Phospho-alpha-D-ribose 1-diphosphate → IMP + Diphosphate  (cytosol)
   Genes: gpt or hpt

8. 5'-nucleotidase (IMP), EC 3.1.3.5, 3.1.3.99
   H2O + IMP → Inosine + Phosphate  (cytosol)
   Genes: ushA

9. insosine kinase, EC 2.7.1.73
   ATP + Inosine → ADP + H+ + IMP  (cytosol)
   Genes: gsk

10. purine-nucleoside phosphorylase (Inosine), EC 2.4.2.1, 2.4.2.15
   Inosine + Phosphate ⇌ Hypoxanthine + alpha-D-Ribose 1-phosphate  (cytosol)
   Genes: xapA or deoD

11. purine-nucleoside phosphorylase (Deoxyinosine), EC 2.4.2.1, 2.4.2.4
   Deoxyinosine + Phosphate ⇌ 2-Deoxy-D-ribose 1-phosphate + Hypoxanthine  (cytosol)
   Genes: xapA or deoD

12. deoxyuridine phosphorylase, EC 2.4.2.1, 2.4.2.2, 2.4.2.3
   Deoxyuridine + Phosphate ⇌ 2-Deoxy-D-ribose 1-phosphate + Uracil  (cytosol)
   Genes: deoA or deoD

13. purine-nucleoside phosphorylase (Deoxyadenosine), EC 2.4.2.1
   Deoxyadenosine + Phosphate ⇌ 2-Deoxy-D-ribose 1-phosphate + Adenine  (cytosol)
   Genes: xapA or deoD

14. purine-nucleoside phosphorylase (Deoxyguanosine), EC 2.4.2.1, 2.4.2.4
   Deoxyguanosine + Phosphate ⇌ 2-Deoxy-D-ribose 1-phosphate + Guanine  (cytosol)
   Genes: xapA or deoD

15. thymidine phosphorylase, EC 2.4.2.2, 2.4.2.4
   Phosphate + Thymidine ⇌ 2-Deoxy-D-ribose 1-phosphate + Thymine  (cytosol)
   Genes: deoA

16. guanine deaminase, EC 3.5.4.3
   Guanine + H2O + H+ → Ammonium + Xanthine  (cytosol)
   Genes: guaD

17. purine-nucleoside phosphorylase (Xanthosine), EC 2.4.2.-, 2.4.2.1
   Phosphate + Xanthosine ⇌ alpha-D-Ribose 1-phosphate + Xanthine  (cytosol)
   Genes: xapA or deoD

18. purine-nucleoside phosphorylase (Adenosine), EC 2.4.2.1
   Adenosine + Phosphate ⇌ Adenine + alpha-D-Ribose 1-phosphate  (cytosol)
   Genes: xapA or deoD

19. adenine phosphoribosyltransferase, EC 2.4.2.7, 2.4.2.8
   Adenine + 5-Phospho-alpha-D-ribose 1-diphosphate → AMP + Diphosphate  (cytosol)
   Genes: apt

20. purine-nucleoside phosphorylase (Guanosine), EC 2.4.2.1, 2.4.2.15
   Guanosine + Phosphate ⇌ Guanine + alpha-D-Ribose 1-phosphate  (cytosol)
   Genes: xapA or deoD

21. guanine phosphoribosyltransferase, EC 2.4.2.22, 2.4.2.7, 2.4.2.8
   Guanine + 5-Phospho-alpha-D-ribose 1-diphosphate → GMP + Diphosphate  (cytosol)
   Genes: gpt or hpt

22. guanylate kinase (GMP:ATP), EC 2.7.4.8
   ATP + GMP ⇌ ADP + GDP  (cytosol)
   Genes: gmk

23. 5'-nucleotidase (GMP), EC 3.1.3.5
   GMP + H2O → Guanosine + Phosphate  (cytosol)
   Genes: ushA

24. guanosine kinase, EC 2.7.1.73
   ATP + Guanosine → ADP + GMP + H+  (cytosol)
   Genes: gsk

25. pyrimidine-nucleoside phosphorylase (uracil), EC 2.4.2.2, 2.4.2.3
   Phosphate + Uridine ⇌ alpha-D-Ribose 1-phosphate + Uracil  (cytosol)
   Genes: udp

26. uracil phosphoribosyltransferase, EC 2.4.2.9
   5-Phospho-alpha-D-ribose 1-diphosphate + Uracil → Diphosphate + UMP  (cytosol)
   Genes: upp

27. 5'-nucleotidase (UMP), EC 3.1.3.5
   H2O + UMP → Phosphate + Uridine  (cytosol)
   Genes: ushA

28. uridine kinase (GTP:Uridine), EC 2.7.1.48
   GTP + Uridine → GDP + H+ + UMP  (cytosol)
   Genes: udk

29. UMP kinase, EC 2.7.4.14, 2.7.4.22, 2.7.4.4
   ATP + UMP ⇌ ADP + UDP  (cytosol)
   Genes: pyrH or cmk

30. xanthine phosphoribosyltransferase, EC 2.4.2.22, 2.4.2.8
   5-Phospho-alpha-D-ribose 1-diphosphate + Xanthine → Diphosphate + Xanthosine 5'-phosphate  (cytosol)
   Genes: gpt

31. 5'-nucleotidase (XMP), EC 3.1.3.5
   H2O + Xanthosine 5'-phosphate → Phosphate + Xanthosine  (cytosol)
   Genes: ushA

32. Ap4A hydrolase, EC 3.6.1.41
   P1,P4-Bis(5'-adenosyl) tetraphosphate + H2O → 2 ADP + 2 H+  (cytosol)
   Genes: apaH

33. Ap5A hydrolase, EC 3.6.1.61
   P1,P5-Bis(5'-adenosyl) pentaphosphate + H2O → ADP + ATP + 2 H+  (cytosol)
   Genes: apaH

34. CMP nucleosidase, EC 3.2.2.10
   CMP + H2O → Cytosine + alpha-D-Ribose 5-phosphate  (cytosol)

35. Cytosine deaminase, EC 3.5.4.1
   Cytosine + H2O + H+ → Ammonium + Uracil  (cytosol)
   Genes: codA

36. cytidylate kinase (CMP), EC 2.7.4.14, 2.7.4.25
   ATP + CMP ⇌ ADP + CDP  (cytosol)
   Genes: cmk

37. nucleoside-diphosphate kinase (ATP:CDP), EC 2.7.4.6
   ATP + CDP ⇌ ADP + CTP  (cytosol)
   Genes: ndk

38. Nucleoside triphosphate pyrophosphorylase (ctp), EC 3.6.1.65, 3.6.1.8, 3.6.1.9
   CTP + H2O → CMP + H+ + Diphosphate  (cytosol)
   Genes: mazG

39. ribonucleoside-triphosphate reductase (CTP), EC 1.17.4.2
   CTP + Reduced thioredoxin → dCTP + H2O + Oxidized thioredoxin  (cytosol)
   Genes: nrdD

40. dCTP deaminase, EC 3.5.4.13
   dCTP + H2O + H+ → dUTP + Ammonium  (cytosol)
   Genes: dcd

41. dUTP diphosphatase, EC 3.6.1.-, 3.6.1.23, 3.6.1.9
   dUTP + H2O → dUMP + H+ + Diphosphate  (cytosol)
   Genes: dut

42. 5'-nucleotidase (dUMP), EC 3.1.3.5, 3.1.3.89
   dUMP + H2O → Deoxyuridine + Phosphate  (cytosol)
   Genes: ushA

43. deoxyuridine kinase (ATP:Deoxyuridine), EC 2.7.1.145, 2.7.1.21
   ATP + Deoxyuridine → ADP + dUMP + H+  (cytosol)
   Genes: tdk

44. thymidylate synthase, EC 2.1.1.45
   dUMP + 5,10-Methylenetetrahydrofolate → 7,8-Dihydrofolate + dTMP  (cytosol)
   Genes: thyA

45. dTMP kinase, EC 2.7.4.12, 2.7.4.13, 2.7.4.9
   ATP + dTMP ⇌ ADP + dTDP  (cytosol)
   Genes: tmk

46. nucleoside-diphosphate kinase (ATP:dTDP), EC 2.7.4.6
   ATP + dTDP ⇌ ADP + dTTP  (cytosol)
   Genes: ndk

47. Nucleoside triphosphate pyrophosphorylase (dttp), EC 3.6.1.19, 3.6.1.9
   dTTP + H2O → dTMP + H+ + Diphosphate  (cytosol)
   Genes: mazG

48. 5'-nucleotidase (dTMP), EC 3.1.3.35, 3.1.3.5, 3.1.3.89
   dTMP + H2O → Phosphate + Thymidine  (cytosol)
   Genes: ushA

49. thymidine kinase (ATP:thymidine), EC 2.7.1.145, 2.7.1.21
   ATP + Thymidine → ADP + dTMP + H+  (cytosol)
   Genes: tdk

50. uridylate kinase (dUMP), EC 2.7.4.13, 2.7.4.4, 2.7.4.9
   ATP + dUMP ⇌ ADP + dUDP  (cytosol)
   Genes: pyrH

51. nucleoside-diphosphate kinase (ATP:dUDP), EC 2.7.4.6
   ATP + dUDP ⇌ ADP + dUTP  (cytosol)
   Genes: ndk

52. nucleoside-diphosphate kinase (ATP:dCDP), EC 2.7.4.6
   ATP + dCDP ⇌ ADP + dCTP  (cytosol)
   Genes: ndk

53. Nucleoside triphosphate pyrophosphorylase (dctp), EC 3.6.1.12, 3.6.1.65, 3.6.1.9
   dCTP + H2O → dCMP + H+ + Diphosphate  (cytosol)
   Genes: mazG

54. cytidylate kinase (dCMP), EC 2.7.4.13, 2.7.4.14, 2.7.4.25
   ATP + dCMP ⇌ ADP + dCDP  (cytosol)
   Genes: cmk

55. 5'-nucleotidase (dCMP), EC 3.1.3.5, 3.1.3.89
   dCMP + H2O → Deoxycytidine + Phosphate  (cytosol)
   Genes: ushA

56. deoxycytidine deaminase, EC 3.5.4.5
   Deoxycytidine + H2O + H+ → Deoxyuridine + Ammonium  (cytosol)
   Genes: cdd

57. ribonucleoside-diphosphate reductase (CDP), EC 1.17.4.1
   CDP + Reduced thioredoxin → dCDP + H2O + Oxidized thioredoxin  (cytosol)
   Genes: (nrdA and nrdB) or (nrdE and nrdF)

58. Gp4G hydrolase
   P1,P4-Bis(5'-guanosyl) tetraphosphate + H2O → 2 GDP + 2 H+  (cytosol)
   Genes: apaH

59. nucleoside-diphosphate kinase (ATP:GDP), EC 2.7.4.6
   ATP + GDP ⇌ ADP + GTP  (cytosol)
   Genes: ndk

60. nucleoside-diphosphate kinase (ATP:UDP), EC 2.7.4.6
   ATP + UDP ⇌ ADP + UTP  (cytosol)
   Genes: ndk

61. Nucleoside triphosphate pyrophosphorylase (utp), EC 3.6.1.8, 3.6.1.9
   H2O + UTP → H+ + Diphosphate + UMP  (cytosol)
   Genes: mazG

62. ribonucleoside-triphosphate reductase (UTP), EC 1.17.4.2
   Reduced thioredoxin + UTP → dUTP + H2O + Oxidized thioredoxin  (cytosol)
   Genes: nrdD

63. 5'-nucleotidase (CMP), EC 3.1.3.5, 3.1.3.91
   CMP + H2O → Cytidine + Phosphate  (cytosol)
   Genes: ushA

64. cytidine deaminase, EC 3.5.4.5
   Cytidine + H2O + H+ → Ammonium + Uridine  (cytosol)
   Genes: cdd

65. cytidine kinase (GTP), EC 2.7.1.213, 2.7.1.48
   Cytidine + GTP → CMP + GDP + H+  (cytosol)
   Genes: udk

66. 5'-nucleotidase (AMP), EC 3.1.3.5
   AMP + H2O → Adenosine + Phosphate  (cytosol)
   Genes: ushA

67. Adenosine deaminase, EC 3.5.4.4
   Adenosine + H2O + H+ → Inosine + Ammonium  (cytosol)
   Genes: add

68. adenosine kinase, EC 2.7.1.20, 2.7.1.74
   Adenosine + ATP → ADP + AMP + H+  (cytosol)
   Genes: adk

69. Nucleoside triphosphate pyrophosphorylase (gtp), EC 3.6.1.-, 3.6.1.8, 3.6.1.9
   GTP + H2O → GMP + H+ + Diphosphate  (cytosol)
   Genes: mazG or mutT

70. Nucleoside triphosphate pyrophosphorylase (atp), EC 3.6.1.8, 3.6.1.9
   ATP + H2O → AMP + H+ + Diphosphate  (cytosol)
   Genes: mazG

71. Nucleoside triphosphate tripolyhydrolase
   GTP + H2O → Guanosine + Inorganic triphosphate  (cytosol)
   Genes: dgt

72. ribonucleoside-diphosphate reductase (ADP), EC 1.17.4.1
   ADP + Reduced thioredoxin → dADP + H2O + Oxidized thioredoxin  (cytosol)
   Genes: nrdA and nrdB

73. deoxyadenylate kinase, EC 2.7.4.11, 2.7.4.13, 2.7.4.3
   ATP + dAMP ⇌ ADP + dADP  (cytosol)
   Genes: adk

74. nucleoside-diphosphate kinase (ATP:dADP), EC 2.7.4.6
   ATP + dADP ⇌ ADP + dATP  (cytosol)
   Genes: ndk

75. Nucleoside triphosphate pyrophosphorylase (datp), EC 3.6.1.19, 3.6.1.9
   dATP + H2O → dAMP + H+ + Diphosphate  (cytosol)
   Genes: mazG

76. 5'-nucleotidase (dAMP), EC 3.1.3.5, 3.1.3.89
   dAMP + H2O → Deoxyadenosine + Phosphate  (cytosol)
   Genes: ushA

77. Deoxyadenosine deaminase, EC 3.5.4.4
   Deoxyadenosine + H2O + H+ → Deoxyinosine + Ammonium  (cytosol)
   Genes: add

78. ribonucleoside-diphosphate reductase (GDP), EC 1.17.4.1
   GDP + Reduced thioredoxin → dGDP + H2O + Oxidized thioredoxin  (cytosol)
   Genes: nrdA and nrdB

79. deoxyguanylate kinase (dGMP:ATP), EC 2.7.4.12, 2.7.4.13, 2.7.4.8
   ATP + dGMP ⇌ ADP + dGDP  (cytosol)
   Genes: gmk

80. nucleoside-diphosphate kinase (ATP:dGDP), EC 2.7.4.6
   ATP + dGDP ⇌ ADP + dGTP  (cytosol)
   Genes: ndk

81. Nucleoside triphosphate pyrophosphorylase (dgtp), EC 3.6.1.-, 3.6.1.19, 3.6.1.9
   dGTP + H2O → dGMP + H+ + Diphosphate  (cytosol)
   Genes: mutT or mazG

82. 5'-nucleotidase (dGMP), EC 3.1.3.5, 3.1.3.89
   dGMP + H2O → Deoxyguanosine + Phosphate  (cytosol)
   Genes: ushA

83. Nucleoside triphosphate tripolyhydrolase, EC 3.1.5.1
   dGTP + H2O → Deoxyguanosine + Inorganic triphosphate  (cytosol)
   Genes: dgt

84. ribonucleoside-diphosphate reductase (UDP), EC 1.17.4.1
   Reduced thioredoxin + UDP → dUDP + H2O + Oxidized thioredoxin  (cytosol)
   Genes: nrdA and nrdB

85. ribonucleoside-triphosphate reductase (ATP), EC 1.17.4.2
   ATP + Reduced thioredoxin → dATP + H2O + Oxidized thioredoxin  (cytosol)
   Genes: nrdD

86. ribonucleoside-triphosphate reductase (GTP), EC 1.17.4.2
   GTP + Reduced thioredoxin → dGTP + H2O + Oxidized thioredoxin  (cytosol)
   Genes: nrdD